A KEGG organism pathway
Organism: Francisella tularensis subsp. holarctica OSU18 (Prokaryotes > Bacteria > other Gammaproteobacteria > Francisella)
Genes are placed on KEGG's reference pathway by orthology. The organism may not use every step.

## Interactions and regulation (reference wiring, genes placed by orthology)
Key: -> activation, -| inhibition, => induced expression, =| repressed expression, --- binding, -+- dissociation, ..> indirect effect, -/- lost interaction, ... state change.
penP/bla -| beta-Lactam antibiotics
beta-Lactam antibiotics -| ftsI; the complex of FTH_1613 [acrB] + FTH_1612 [acrA] + tolC
beta-Lactam antibiotics -> ampG (indirect effect)
ampG -> FTH_1254 [nagZ]/FTH_0545 [nagZ] (indirect effect)

## Genes
ampG (FTH_1726): MFS family major facilitator transporter [K08218]
FTH_1254: beta-N-acetylhexosaminidase [K01207; EC 3.2.1.52]
FTH_0545: probable glycosyl hydrolase [K01207; EC 3.2.1.52]
penP (FTH_0935): beta-lactamase [K17836; EC 3.5.2.6]
bla (FTH_0865): beta-lactamase [K17836; EC 3.5.2.6]
FTH_1612: RND family efflux transporter, MFP subunit [K03585]
FTH_1613: RND superfamily resistance-nodulation-cell division:proton (H+) antiporter [K18138]
tolC (FTH_1793): outer membrane protein tolC precursor [K12340]
ftsI (FTH_1489): peptidoglycan glycosyltransferase [K03587; EC 3.4.16.4]

Name of this pathway: beta-Lactam resistance - Francisella tularensis subsp. holarctica OSU18
KEGG pathway fth01501
Class: Human Diseases > Drug resistance: antimicrobial
